One subsystem of 1496.5999.PATRIC.KEGGprot.bhi (csbl/cdifficile_diet_interactions), a genome-scale metabolic model of an organism or community that the file does not name: 12 reactions and 14 genes.
The model file names no subsystems; reactions are grouped by the subsystem or pathway that their identifiers have in BiGG, VMH, KEGG or MetaCyc, so a group may be only a fragment of its pathway.
The model names genes by KEGG entries, such as cdf:CD630_35660. These are probably homologs, not this organism's own genes.

- 4--cytidine5-diphospho-2-C-methyl-D-erythritol + ATP <-> 2-phospho-4--cytidine5-diphospho-2-C-methyl-D-erythritol + ADP + H+ in the cytosol. Cdp-Me Kinase (EC 2.7.1.148), encoded by cdf:CD630_35660.
- 2-C-methyl-D-erythritol2-4-cyclodiphosphate + CMP -> 2-phospho-4--cytidine5-diphospho-2-C-methyl-D-erythritol in the cytosol. 2-C-methyl-D-erythritol 2,4-cyclodiphosphate synthase (EC 4.6.1.12), encoded by cdf:CD630_00480.
- 2-C-methyl-D-erythritol4-phosphate + NADP <-> NADPH + H+ + 1-deoxy-D-xylulose5-phosphate in the cytosol. 1-Deoxy-D-xylulose-5-phosphate isomeroreductase (EC 1.1.1.267), encoded by psim:KR76_10670 or cdf:CD630_21300.
- 2 H+ + 2-C-methyl-D-erythritol2-4-cyclodiphosphate + 2 Reducedferredoxin <-> H2O + 1-Hydroxy-2-methyl-2-butenyl 4-diphosphate + 2 Oxidizedferredoxin in the cytosol. (E)-4-hydroxy-3-methylbut-2-en-1-yl-diphosphate:oxidized ferredoxin (EC 1.17.7.1), encoded by cdf:CD630_21280.
- 1-Hydroxy-2-methyl-2-butenyl 4-diphosphate + NADH + H+ -> H2O + NAD + DMAPP in the cytosol. (E)-4-hydroxy-3-methylbut-2-en-1-yl diphosphate reductase (EC 1.17.1.2), encoded by sth:STH1670 or cdf:CD630_18180 or tfr:BR63_04245.
- DMAPP + Isopentenyldiphosphate -> PPi + H+ + Geranyldiphosphate in the cytosol. (2E,6E)-farnesyl diphosphate synthetase (EC 2.5.1.1), encoded by cdf:CD630_12050.
- Geranyldiphosphate + Isopentenyldiphosphate -> PPi + H+ + Farnesyldiphosphate in the cytosol. (2E,6E)-farnesyl diphosphate synthase (EC 2.5.1.10), encoded by cdf:CD630_12050.
- 4 Isopentenyldiphosphate + Farnesyldiphosphate -> all-trans-Heptaprenyl diphosphate + 4 PPi + 4 H+ in the cytosol. Heppp Synthase (EC 2.5.1.30), encoded by sth:STH903 or cdf:CD630_32720.
- Isopentenyldiphosphate + Farnesyldiphosphate -> Geranylgeranyl diphosphate + PPi + H+ in the cytosol. Trans,Trans-Farnesyl-Diphosphate:Isopentenyl-Diphosphate Farnesyltranstransferase (EC 2.5.1.29), encoded by cdf:CD630_12050.
- Isopentenyldiphosphate <-> DMAPP in the cytosol. Isopentenylpyrophosphate Isomerase (EC 5.3.3.2), encoded by mcol:MCOLE_v1c04920.
- NADPH + H+ + 1-Hydroxy-2-methyl-2-butenyl 4-diphosphate -> H2O + NADP + Isopentenyldiphosphate in the cytosol. (E)-4-hydroxy-3-methylbut-2-en-1-yl diphosphate reductase (EC 1.17.1.2), encoded by sth:STH1670 or cdf:CD630_18180 or tfr:BR63_04245.
- trans,trans,cis-Geranylgeranyl diphosphate + 7 Isopentenyldiphosphate -> 7 PPi + 7 H+ + Bactoprenyl diphosphate in the cytosol. Di-Trans,Poly-Cis-Decaprenyl-Diphosphate:Isopentenyl-Diphosphate (EC 2.5.1.31), encoded by cdf:CD630_27620 or cdf:CD630_21360.

Subsystem: Terpenoid backbone biosynthesis